Pathway: Phenylalanine, tyrosine and tryptophan biosynthesis - Acinetobacter sp. NCu2D-2
KEGG pathway aciu00400
Organism: Acinetobacter sp. NCu2D-2 (Prokaryotes > Bacteria > other Gammaproteobacteria > Acinetobacter)
Genes are placed on KEGG's reference pathway by orthology. The organism may not use every step.
Class: Metabolism > Amino acid metabolism

Shikimate pathway, phosphoenolpyruvate + erythrose-4P => chorismate (module M00022, complete in this genome)
Step 1: Phosphoenolpyruvate + D-Erythrose 4-phosphate => 2-Dehydro-3-deoxy-D-arabino-heptonate 7-phosphate. Phosphoenolpyruvate + D-Erythrose 4-phosphate + H2O <=> 2-Dehydro-3-deoxy-D-arabino-heptonate 7-phosphate + Orthophosphate (R01826, EC 2.5.1.54). Catalysed by 3-deoxy-7-phosphoheptulonate synthase: A3K93_06120, A3K93_06225.
Step 2: 2-Dehydro-3-deoxy-D-arabino-heptonate 7-phosphate => 3-Dehydroquinate. 2-Dehydro-3-deoxy-D-arabino-heptonate 7-phosphate <=> 3-Dehydroquinate + Orthophosphate (R03083, EC 4.2.3.4). Catalysed by 3-dehydroquinate synthase: A3K93_11175.
Step 3: 3-Dehydroquinate <=> 3-Dehydroshikimate. 3-Dehydroquinate <=> 3-Dehydroshikimate + H2O (R03084, EC 4.2.1.10). Catalysed by 3-dehydroquinate dehydratase II: A3K93_05775.
Step 4: 3-Dehydroshikimate <=> Shikimate. Shikimate + NADP+ <=> 3-Dehydroshikimate + NADPH + H+ (R02413, EC 1.1.1.25). Catalysed by shikimate dehydrogenase: A3K93_10695.
Step 5: Shikimate => Shikimate 3-phosphate. ATP + Shikimate <=> ADP + Shikimate 3-phosphate (R02412, EC 2.7.1.71). Catalysed by shikimate kinase: aroK (A3K93_11180).
Step 6: Shikimate 3-phosphate <=> 5-O-(1-Carboxyvinyl)-3-phosphoshikimate. Phosphoenolpyruvate + Shikimate 3-phosphate <=> Orthophosphate + 5-O-(1-Carboxyvinyl)-3-phosphoshikimate (R03460, EC 2.5.1.19). Catalysed by cyclohexadieny/prephenate dehydrogenase / 3-phosphoshikimate 1-carboxyvinyltransferase: A3K93_07610.
Step 7: 5-O-(1-Carboxyvinyl)-3-phosphoshikimate => Chorismate. 5-O-(1-Carboxyvinyl)-3-phosphoshikimate <=> Chorismate + Orthophosphate (R01714, EC 4.2.3.5). Catalysed by chorismate synthase: A3K93_06250.

Tryptophan biosynthesis, chorismate => tryptophan (module M00023, complete in this genome)
Step 1: Chorismate => Anthranilate. Chorismate + Ammonia <=> Anthranilate + Pyruvate + H2O (R00985, EC 4.1.3.27). Catalysed by anthranilate synthase component I: A3K93_00770; anthranilate synthase component II: A3K93_04105. Alternatively: Chorismate + L-Glutamine <=> Anthranilate + Pyruvate + L-Glutamate (R00986, EC 4.1.3.27). Catalysed by anthranilate synthase component I: A3K93_00770; anthranilate synthase component II: A3K93_04105.
Step 2: Anthranilate <=> N-(5-Phospho-D-ribosyl)anthranilate. N-(5-Phospho-D-ribosyl)anthranilate + Diphosphate <=> Anthranilate + 5-Phospho-alpha-D-ribose 1-diphosphate (R01073, EC 2.4.2.18). Catalysed by anthranilate phosphoribosyltransferase: A3K93_04100.
Step 3: N-(5-Phospho-D-ribosyl)anthranilate <=> 1-(2-Carboxyphenylamino)-1-deoxy-D-ribulose 5-phosphate (R03509, EC 5.3.1.24). Catalysed by phosphoribosylanthranilate isomerase: A3K93_02105.
Step 4: 1-(2-Carboxyphenylamino)-1-deoxy-D-ribulose 5-phosphate <=> Indoleglycerol phosphate. 1-(2-Carboxyphenylamino)-1-deoxy-D-ribulose 5-phosphate <=> Indoleglycerol phosphate + CO2 + H2O (R03508, EC 4.1.1.48). Catalysed by indole-3-glycerol phosphate synthase: A3K93_04095.
Step 5: Indoleglycerol phosphate <=> L-Tryptophan. L-Serine + Indoleglycerol phosphate <=> L-Tryptophan + D-Glyceraldehyde 3-phosphate + H2O (R02722, EC 4.2.1.20). Catalysed by tryptophan synthase alpha chain: A3K93_02140; tryptophan synthase beta chain: A3K93_06370, A3K93_02110.

Tyrosine biosynthesis, chorismate => arogenate => tyrosine (module M00040, partly present)
Step 1: Chorismate <=> Prephenate (R01715, EC 5.4.99.5). Catalysed by chorismate mutase / prephenate dehydratase: A3K93_07620.
Step 2: Prephenate => L-Arogenate. Reaction R01731. No gene is listed for this step.
Step 3: L-Arogenate => L-Tyrosine. L-Arogenate + NAD+ <=> L-Tyrosine + CO2 + NADH + H+ (R00732, EC 1.3.1.43). Catalysed by cyclohexadieny/prephenate dehydrogenase / 3-phosphoshikimate 1-carboxyvinyltransferase: A3K93_07610.

Further reactions
Prephenate => Phenylpyruvate. Prephenate <=> Phenylpyruvate + H2O + CO2 (R01373, EC 4.2.1.51). Catalysed by chorismate mutase / prephenate dehydratase: A3K93_07620.
Phenylpyruvate <=> L-Phenylalanine. L-Phenylalanine + 2-Oxoglutarate <=> Phenylpyruvate + L-Glutamate (R00694, EC 2.6.1.1, 2.6.1.9). Catalysed by aspartate aminotransferase: A3K93_07870; histidinol-phosphate aminotransferase: A3K93_07615, A3K93_02275.
Prephenate <=> 3-(4-Hydroxyphenyl)pyruvate. Prephenate + NAD+ <=> 3-(4-Hydroxyphenyl)pyruvate + CO2 + NADH + H+ (R01728, EC 1.3.1.12). Catalysed by cyclohexadieny/prephenate dehydrogenase / 3-phosphoshikimate 1-carboxyvinyltransferase: A3K93_07610.
3-(4-Hydroxyphenyl)pyruvate <=> L-Tyrosine. L-Tyrosine + 2-Oxoglutarate <=> 3-(4-Hydroxyphenyl)pyruvate + L-Glutamate (R00734, EC 2.6.1.1, 2.6.1.9). Catalysed by aspartate aminotransferase: A3K93_07870; histidinol-phosphate aminotransferase: A3K93_07615, A3K93_02275.
L-Arogenate => L-Phenylalanine. L-Arogenate <=> L-Phenylalanine + H2O + CO2 (R00691, EC 4.2.1.51). Catalysed by chorismate mutase / prephenate dehydratase: A3K93_07620.
Shikimate <=> 3-Dehydroshikimate. Shikimate + PQQ <=> 3-Dehydroshikimate + PQQH2 (R02415, EC 1.1.5.8). Catalysed by quinate dehydrogenase (quinone): A3K93_07705.
Indoleglycerol phosphate <=> Indole. Indoleglycerol phosphate <=> Indole + D-Glyceraldehyde 3-phosphate (R02340, EC 4.2.1.20). Catalysed by tryptophan synthase alpha chain: A3K93_02140; tryptophan synthase beta chain: A3K93_06370, A3K93_02110.
Indole => L-Tryptophan. L-Serine + Indole <=> L-Tryptophan + H2O (R00674, EC 4.2.1.20). Catalysed by tryptophan synthase alpha chain: A3K93_02140; tryptophan synthase beta chain: A3K93_06370, A3K93_02110.
Quinate <=> 3-Dehydroquinate. Quinate + PQQ <=> PQQH2 + 3-Dehydroquinate (R01873, EC 1.1.5.8). Catalysed by quinate dehydrogenase (quinone): A3K93_07705.

Modules complete in this genome
Shikimate pathway, phosphoenolpyruvate + erythrose-4P => chorismate (M00022)
Tryptophan biosynthesis, chorismate => tryptophan (M00023)
